One subsystem of B. uniformis ATCC 8492 (complicatedZ/CGP), a genome-scale metabolic model of an organism or community that the file does not name: 6 reactions and 5 genes.
The model file names no subsystems; reactions are grouped by the subsystem or pathway that their identifiers have in BiGG, VMH, KEGG or MetaCyc, so a group may be only a fragment of its pathway.

- ATP + Propionyl-CoA + H2CO3 → ADP + Phosphate + H+ + D-methylmalonyl-CoA in the cytosol. Propanoyl-CoA:carbon-dioxide ligase (ADP-forming) (EC 6.4.1.3), encoded by FBBAKNMD_01345.
- L-methylmalonyl-CoA ⇌ D-methylmalonyl-CoA in the cytosol. Methylmalonyl-CoA epimerase (EC 5.1.99.1), encoded by FBBAKNMD_02448.
- 2-Oxoglutarate + L-Isoleucine ⇌ L-Glutamate + 3MOP in the cytosol. L-Isoleucine:2-oxoglutarate aminotransferase (EC 2.6.1.42), encoded by FBBAKNMD_00905.
- 2-Oxoglutarate + L-Valine ⇌ L-Glutamate + 3-Methyl-2-oxobutanoate in the cytosol. L-Valine:2-oxoglutarate aminotransferase (EC 2.6.1.42, 2.6.1.6), encoded by FBBAKNMD_00905.
- 2-Oxoglutarate + L-Leucine ⇌ L-Glutamate + 4MOP in the cytosol. L-Leucine:2-oxoglutarate aminotransferase (EC 2.6.1.42, 2.6.1.6, 2.6.1.67), encoded by FBBAKNMD_00905.
- L-methylmalonyl-CoA ⇌ Succinyl-CoA in the cytosol. (R)-Methylmalonyl-CoA CoA-carbonylmutase (EC 5.4.99.2), encoded by FBBAKNMD_02259 or FBBAKNMD_02258.

Subsystem: Valine, leucine and isoleucine degradation